GCA_001729785.1 (dienerlab/2026_strain_course): lipid IVA biosynthesis (P. putida)
Organism: an organism or community that the file does not name
6 reactions and 6 genes.

1. (R)-3-Hydroxytetradecanoly-[acyl-carrier-protein]:UDP-N-acetyl-glucosamine 3-O-(3-hydroxytetradecanoyl)transferase, EC 2.3.1.129
   UDP-N-acetylglucosamine + HMA → UDP-3-O-(beta-hydroxymyristoyl)-N-acetylglucosamine + ACP  (cytosol)
   Genes: CP017183_1_793

2. UDP-3-O-[(3R)-3-hydroxymyristoyl]-N-acetylglucosamine amidohydrolase, EC 3.5.1.108
   H2O + UDP-3-O-(beta-hydroxymyristoyl)-N-acetylglucosamine ⇌ Acetate + UDP-3-O-(beta-hydroxymyristoyl)-D-glucosamine  (cytosol)
   Genes: CP017183_1_710

3. (3R)-3-hydroxymyristoyl-[acyl-carrier protein]:UDP-3-O-[(3R)-3-hydroxymyristoyl]-alpha-D-glucosamine N-acetyltransferase, EC 2.3.1.191
   UDP-3-O-(beta-hydroxymyristoyl)-D-glucosamine + HMA → H+ + UDP-2,3-bis(3-hydroxytetradecanoyl)glucosamine + ACP  (cytosol)
   Genes: CP017183_1_791

4. UDP-2,3-bis[(3R)-3-hydroxymyristoyl]-alpha-D-glucosamine 2,3-bis[(3R)-3-hydroxymyristoyl]-beta-D-glucosaminyl 1-phosphate phosphohydrolase, EC 3.6.1.54
   H2O + UDP-2,3-bis(3-hydroxytetradecanoyl)glucosamine → 2 H+ + UMP + Lipid X  (cytosol)
   Genes: CP017183_1_1025

5. UDP-2,3-bis(3-hydroxytetradecanoyl)glucosamine:2,3-bis-(3-hydroxytetradecanoyl)-alpha-D-glucosaminyl-1-phosphate 2,3-bis(3-hydroxytetradecanoyl)-glucosaminyltransferase, EC 2.4.1.182
   UDP-2,3-bis(3-hydroxytetradecanoyl)glucosamine + Lipid X ⇌ UDP + Lipid A disaccharide  (cytosol)
   Genes: CP017183_1_794

6. ATP:2,3,2',3'-tetrakis(3-hydroxytetradecanoyl)-D-glucosaminyl-beta-D-1,6-glucosaminyl-alpha-phosphate 4-O'-phosphotransferase, EC 2.7.1.130
   ATP + Lipid A disaccharide → H+ + ADP + Lipid IV(A)  (cytosol)
   Genes: CP017183_1_1447

Genes: CP017183_1_1025, CP017183_1_710, CP017183_1_794, CP017183_1_1447, CP017183_1_791, CP017183_1_793